One subsystem of AGORA2 Vibrio parahaemolyticus AN 5034, a genome-scale metabolic model of Vibrio parahaemolyticus AN 5034, version 2.01: 16 reactions and 20 genes.

1. Amylomaltase (maltotriose), EC 2.4.1.25
   Maltose + maltotriose → D-glucose + Maltotetraose  (cytosol)
   Genes: VIPARAN5034_RS20865

2. Sucrose:sucrose 1F-beta-D-fructosyltransferase
   2 Sucrose ⇌ 1F-beta-D-Fructosylsucrose + D-glucose  (cytosol)
   Genes: WP_005479835.1 or VIPARAN5034_RS22985

3. Amylomaltase (maltotetraose), EC 2.4.1.25
   Maltose + Maltotetraose → D-glucose + maltopentaose  (cytosol)
   Genes: VIPARAN5034_RS20865

4. Amylomaltase (maltopentaose), EC 2.4.1.25
   Maltose + maltopentaose → D-glucose + Maltohexaose  (cytosol)
   Genes: VIPARAN5034_RS20865

5. Amylomaltase (maltohexaose), EC 2.4.1.25
   Maltose + Maltohexaose → D-glucose + maltoheptaose  (cytosol)
   Genes: VIPARAN5034_RS20865

6. 1,4-beta-D-Glucan glucohydrolase, EC 3.2.1.21
   cellobiose + H2O → 2 D-glucose  (cytosol)
   Genes: VIPARAN5034_RS23180 or WP_005479868.1

7. beta-glucoside kinase, cellobiose kinase
   ATP + cellobiose → 6-Phospho-beta-D-glucosyl-(1,4)-D-glucose + ADP + H+  (cytosol)
   Genes: WP_005481846.1 or VIPARAN5034_RS03605

8. glycogen synthase (ADPGlc), EC 2.4.1.21
   ADP alpha-D-glucoside(2-) → ADP + Glycogen + H+  (cytosol)
   Genes: VIPARAN5034_RS03865

9. glycogen phosphorylase
   Glycogen + phosphate → D-Glucose 1-phosphate  (cytosol)
   Genes: VIPARAN5034_RS20870 or WP_005480123.1

10. 3 phospho D glyceroyl phosphate alpha D glucose 1 phosphate 6 phosphotransferase
   3-Phospho-D-glyceroyl phosphate + D-Glucose 1-phosphate → 3-Phospho-D-glycerate + Alpha-D-Glucose 1,6-bisphosphate  (cytosol)
   Genes: VIPARAN5034_RS02145

11. D Glucose 1 phosphate D glucose 1 phosphate 6 phosphotransferase irreversible
   2 D-Glucose 1-phosphate + H+ → Alpha-D-Glucose 1,6-bisphosphate + D-glucose  (cytosol)
   Genes: WP_005477410.1 or WP_005482884.1

12. Alpha-Glucosidase, EC 3.2.1.20
   H2O + Maltose → 2 D-glucose  (cytosol)
   Genes: WP_005482903.1 or VIPARAN5034_RS16745

13. maltose-6-phosphate hydrolase, EC 3.2.1.122
   H2O + Maltose 6-phosphate → D-Glucose 6-phosphate + D-glucose  (cytosol)

14. maltose O-acetyltransferase, EC 2.3.1.79
   Acetyl-CoA + Maltose ⇌ Acetyl-maltose + CoA  (cytosol)
   Genes: VIPARAN5034_RS18565

15. trehalose-6-phosphate hydrolase, EC 3.2.1.93
   H2O + alpha,alpha-Trehalose 6-phosphate → D-Glucose 6-phosphate + D-glucose  (cytosol)
   Genes: VIPARAN5034_RS01190

16. UDPglucose Pyrophosphohydrolase, EC 3.6.1.45, 3.6.1.8, 3.6.1.9
   H2O + UDPglucose → D-Glucose 1-phosphate + 2 H+ + UMP  (cytosol)
   Genes: VIPARAN5034_RS04730 or VIPARAN5034_RS22915 or VIPARAN5034_RS15650

Genes: VIPARAN5034_RS20865, VIPARAN5034_RS23180, WP_005479868.1, WP_005481846.1, VIPARAN5034_RS03605, VIPARAN5034_RS02145, WP_005477410.1, WP_005482884.1, VIPARAN5034_RS20870, WP_005480123.1, VIPARAN5034_RS03865, WP_005482903.1, VIPARAN5034_RS16745, VIPARAN5034_RS18565, WP_005479835.1, VIPARAN5034_RS22985, VIPARAN5034_RS01190, VIPARAN5034_RS04730, VIPARAN5034_RS22915, VIPARAN5034_RS15650

Subsystem: Starch and sucrose metabolism